One subsystem of AGORA2 Salmonella enterica subsp enterica serovar Enteritidis str CDC 2010K 1566, a genome-scale metabolic model of Salmonella enterica subsp enterica serovar Enteritidis str CDC 2010K 1566, version 2.01: 23 reactions and 18 genes.

1. 4-amino-4-deoxychorismate synthase, EC 2.6.1.85
   chorismate + L-glutamine -> 4-amino-4-deoxychorismate + L-glutamate  (cytosol)
   Genes: 882875.3.1051_21.peg or 882875.3.2261_22.peg

2. 4-aminobenzoate synthase, EC 4.1.3.38
   4-amino-4-deoxychorismate -> 4-Aminobenzoate + H+ + Pyruvate  (cytosol)
   Genes: 882875.3.4359.peg

3. dihydropteroate synthase, EC 2.5.1.15
   2-Amino-4-hydroxy-6-hydroxymethyl-7,8-dihydropteridine + 4-Aminobenzoate -> Dihydropteroate + H2O  (cytosol)
   Genes: SEEE1566_RS25015

4. dihydrofolate synthase, EC 6.3.2.12
   ATP + Dihydropteroate + L-glutamate -> ADP + 7,8-Dihydrofolate + H+ + phosphate  (cytosol)
   Genes: 882875.3.758_11_19.peg

5. dihydrofolate reductase, EC 1.5.1.3
   7,8-Dihydrofolate + NADP+ <-> Folate + NADPH  (cytosol)
   Genes: SEEE1566_RS37920

6. Dihydrofolate Reductase, EC 1.5.1.3
   7,8-Dihydrofolate + H+ + NADPH <-> NADP+ + 5,6,7,8-Tetrahydrofolate  (cytosol)
   Genes: 882875.3.2997_12.peg

7. TetrahydrofolateL-glutamate gamma-ligase (ADP-forming), EC 6.3.2.17
   ATP + L-glutamate + 5,6,7,8-Tetrahydrofolate -> ADP + H+ + phosphate + Tetrahydrofolyl-[Glu](2)  (cytosol)
   Genes: 882875.3.758_11_19.peg

8. dihydropteroate synthase, EC 2.5.1.15
   2-Amino-4-hydroxy-6-hydroxymethyl-7,8-dihydropteridine diphosphate + 4-Aminobenzoate -> Dihydropteroate + Diphosphate  (cytosol)
   Genes: 882875.3.227.peg

9. Folylpolyglutamate Synthetase (10Fthf), EC 6.3.2.17
   10-Formyltetrahydrofolate + ATP + 4 L-glutamate -> 10-formyltetrahydrofolate-[Glu](5) + ADP + 3 H2O + H+ + phosphate  (cytosol)
   Genes: SEEE1566_RS27495 and SEEE1566_RS27495

10. Meso-diaminopimelate D-dehydrogenase, EC 1.4.1.16
   meso-2,6-Diaminoheptanedioate + H2O + NADP+ <-> H+ + L-2-Amino-6-oxopimelate + NADPH + Ammonium  (cytosol)
   Genes: 882875.3.3561.peg or 882875.3.752.peg

11. Dihydroneopterin triphosphate pyrophosphatase, EC 3.6.1.-
   7,8-dihydroneopterin 3-triphosphate(4-) + H2O -> Dihydroneopterin monophosphate + H+ + Diphosphate  (cytosol)

12. Dihydroneopterin monophosphate dephosphorylase, EC 3.6.1.-
   Dihydroneopterin monophosphate + H2O -> Dihydroneopterin + phosphate  (cytosol)

13. dihydroneopterin aldolase, EC 4.1.2.25
   Dihydroneopterin -> 2-Amino-4-hydroxy-6-hydroxymethyl-7,8-dihydropteridine + glycolaldehyde  (cytosol)
   Genes: 882875.3.3770_7.peg

14. 2-amino-4-hydroxy-6-hydroxymethyldihydropteridine diphosphokinase, EC 2.7.6.3
   2-Amino-4-hydroxy-6-hydroxymethyl-7,8-dihydropteridine + ATP -> 2-Amino-4-hydroxy-6-hydroxymethyl-7,8-dihydropteridine diphosphate + AMP + H+  (cytosol)
   Genes: 882875.3.3104.peg

15. 5-Formethyltetrahydrofolate Cyclo-Ligase, EC 6.3.3.2
   5-formyltetrahydrofolate(2-) + ATP -> ADP + 5,10-Methenyltetrahydrofolate + phosphate  (cytosol)
   Genes: SEEE1566_RS40790

16. Methenyltetrahydrofolate Cyclohydrolase, EC 3.5.4.9
   H2O + 5,10-Methenyltetrahydrofolate <-> 10-Formyltetrahydrofolate + H+  (cytosol)
   Genes: SEEE1566_RS30320 and SEEE1566_RS30320

17. formyltetrahydrofolate deformylase, EC 3.5.1.10
   10-Formyltetrahydrofolate + H2O -> Formate + H+ + 5,6,7,8-Tetrahydrofolate  (cytosol)
   Genes: SEEE1566_RS34255

18. Methylenetetrahydrofolate Dehydrogenase (NADP), EC 1.5.1.5
   5,10-Methylenetetrahydrofolate + NADP+ <-> 5,10-Methenyltetrahydrofolate + NADPH  (cytosol)
   Genes: SEEE1566_RS30320 and SEEE1566_RS30320

19. methylenetetrahydrofolate reductase NADPH2, EC 1.5.1.20
   5-Methyltetrahydrofolate + NADP+ <-> 2 H+ + 5,10-Methylenetetrahydrofolate + NADPH  (cytosol)
   Genes: SEEE1566_RS26335

20. GTP 7, 8-8, 9-Dihydrolase, EC 3.5.4.16
   GTP + H2O -> Formamidopyrimidine nucleoside triphosphate  (cytosol)
   Genes: SEEE1566_RS45655

21. Formamidopyrimidine Nucleoside Triphosphate 7, 8-8, 9-Dihydrolase, EC 3.5.4.16
   Formamidopyrimidine nucleoside triphosphate + H2O -> 2,5-Diaminopyrimidine nucleoside triphosphate + Formate + H+  (cytosol)
   Genes: SEEE1566_RS45655

22. GTP 7, 8-8, 9-Dihydrolase, EC 3.5.4.16
   2,5-Diaminopyrimidine nucleoside triphosphate -> 2,5-Diamino-6-(5-triphosphoryl-3,4-trihydroxy-2-oxopentyl)- amino-4-oxopyrimidine  (cytosol)
   Genes: SEEE1566_RS45655

23. 2-Amino-4-Hydroxy-6- (Erythro-1, 2, 3-Trihydroxypropyl) Dihydropteridine Triphosphate 7, 8-8, 9-Dihydrolase, EC 3.5.4.16
   7,8-dihydroneopterin 3-triphosphate(4-) + H2O -> 2,5-Diamino-6-(5-triphosphoryl-3,4-trihydroxy-2-oxopentyl)- amino-4-oxopyrimidine  (cytosol)
   Genes: SEEE1566_RS45655

Subsystem: Folate metabolism